One subsystem of AGORA2 Escherichia coli KTE4, a genome-scale metabolic model of Escherichia coli KTE4, version 2.01: 16 reactions and 31 genes.

1. ADP:alpha-D-aldose-1-phosphate adenylyltransferase
   ADP + beta-L-Aldose 1-phosphate ⇌ ADP-aldose + phosphate  (cytosol)
   Genes: WP_001090357.1

2. Amide hydrolase
   Amide + H2O ⇌ R total + Ammonium  (cytosol)
   Genes: WCC_RS02220 or WP_001298411.1

3. cyclic 2,3-diphosphoglycerate synthase
   2,3-bisphosphonato-D-glycerate(5-) + ATP + H+ ⇌ ADP + Cyclic 2,3-bisphospho-D-glycerate + phosphate  (cytosol)
   Genes: WCC_RS08940 or WP_001219247.1

4. D-Glyceraldehyde 3-phosphate phosphatase
   L-arginine + Glyceraldehyde 3-phosphate ⇌ H+ + L-N2-(2-Carboxyethyl)arginine + phosphate  (cytosol)
   Genes: WP_000357259.1 or WCC_RS06105

5. Carboxylic Acid Dissociation, EC 4.2.1.1
   CO2 + H2O ⇌ H+ + Bicarbonate  (cytosol)
   Genes: WCC_RS21515 or WP_000651600.1

6. Peptidylproline Cis-Trans-Isomerase, EC 5.2.1.8
   Peptidylproline-(Omega=0) ⇌ Peptidylproline-(Omega=180)  (cytosol)
   Genes: WP_000861334.1

7. Aminoacyl-tRNA Aminoacylhydrolase, EC 3.1.1.29
   N-Substituted-Aminoacyl-tRNA + H2O → N-Substituted-Amino-Acid + tRNA  (cytosol)
   Genes: WCC_RS02975

8. S-Adenosyl-L-Methionine:2- (3-Carboxy-3-Aminopropyl)-L-Histidine Methyltransferase, EC 2.1.1.98
   Peptide-2-[3-Carboxy-3-(Methylammonio)Propyl]-L-Histidine + S-Adenosyl-L-homocysteine + H+ ⇌ Peptide-2-(3-Carboxy-3-Aminopropyl)-L-Histidine + S-Adenosyl-L-methionine  (cytosol)
   Genes: WP_000068706.1

9. alcohol:NAD+ oxidoreductase
   2-Hydroxymethylnaphthalene + NAD+ ⇌ 2-Naphthaldehyde + H+ + NADH  (cytosol)
   Genes: WP_000737377.1 or WCC_RS16015 or WCC_RS19060 or WP_000645197.1 or WCC_RS20505 or WCC_RS00160 or WCC_RS04095 or WP_001350789.1 or WCC_RS14880 or WCC_RS02630 or WP_000135343.1 or WP_001058819.1 or WP_000234743.1

10. alcohol:NAD+ oxidoreductase
   1-Hydroxymethylnaphthalene + NAD+ ⇌ 1-Naphthaldehyde + H+ + NADH  (cytosol)
   Genes: WCC_RS19060 or WCC_RS16015 or WP_000737377.1 or WP_000645197.1 or WCC_RS20505 or WCC_RS04095 or WCC_RS00160 or WCC_RS14880 or WP_001350789.1 or WP_000135343.1 or WCC_RS02630 or WP_001058819.1 or WP_000234743.1

11. Orthophosphoric-monoester phosphohydrolase (alkaline optimum)
   H2O + Phosphate monoester ⇌ H+ + alcohol + phosphate  (cytosol)
   Genes: WP_000114251.1

12. NAD+:peptide-diphthamide N-(ADP-D-ribosyl)transferase
   NAD+ + Peptide diphthamide ⇌ H+ + Nicotinamide + Peptide N-(ADP-D-ribosyl)diphthamide  (cytosol)
   Genes: WP_000477823.1 or WCC_RS22245

13. primary_alcohol:NAD+ oxidoreductase
   Primary alcohol + NAD+ ⇌ Aldehyde + H+ + NADH  (cytosol)
   Genes: WP_000645197.1 or WCC_RS20505 or WCC_RS19060 or WCC_RS16015 or WP_000737377.1 or WCC_RS14880 or WP_001350789.1 or WCC_RS04095 or WCC_RS00160 or WP_001058819.1 or WP_000135343.1 or WCC_RS02630 or WP_000234743.1

14. [Acetyl-CoA carboxylase] phosphate phosphohydrolase
   [Acetyl-CoA carboxylase] phosphate + H2O ⇌ [Acetyl-CoA carboxylase] + H+ + phosphate  (cytosol)
   Genes: WP_000482901.1

15. Peroxidase (Multiple Substrates), EC 1.11.1.21, 1.11.1.6, 1.11.1.7
   Hydrogen peroxide + methanol → formaldehyde + 2 H2O  (cytosol)
   Genes: (WCC_RS13860 or WCC_RS02290) or WCC_RS02290

16. Secondary_alcohol:NAD+ oxidoreductase
   Secondary alcohol + NAD+ ⇌ H+ + Ketone + NADH  (cytosol)
   Genes: WP_000645197.1 or WCC_RS20505 or WCC_RS19060 or WCC_RS16015 or WP_000737377.1 or WCC_RS14880 or WP_001350789.1 or WCC_RS04095 or WCC_RS00160 or WP_001058819.1 or WP_000135343.1 or WCC_RS02630 or WP_000234743.1

Subsystem: Miscellaneous